Pathway: Fatty acid metabolism - Enterococcus hirae
KEGG pathway ehr01212
Organism: Enterococcus hirae (Prokaryotes > Bacteria > Bacilli > Enterococcus)
The steps and any description are KEGG's general ones. This genome's genes are matched to them by orthology.
Class: Pathway map

Fatty acid biosynthesis, elongation (module M00083, complete in this genome)
1. Acetyl-[acyl-carrier protein] + Malonyl-[acyl-carrier protein] => Acetoacetyl-[acp]. Acetyl-[acyl-carrier protein] + Malonyl-[acyl-carrier protein] <=> Acetoacetyl-[acp] + CO2 + Acyl-carrier protein (R04355, EC 2.3.1.179). Catalysed by 3-oxoacyl-[acyl-carrier-protein] synthase II: EHR_14210.
2. Acetoacetyl-[acp] => (3R)-3-Hydroxybutanoyl-[acyl-carrier protein]. (3R)-3-Hydroxybutanoyl-[acyl-carrier protein] + NADP+ <=> Acetoacetyl-[acp] + NADPH + H+ (R04533, EC 1.1.1.100). Catalysed by 3-oxoacyl-[acyl-carrier protein] reductase: fabG1 (EHR_04180), fabG2 (EHR_14215).
3. (3R)-3-Hydroxybutanoyl-[acyl-carrier protein] => But-2-enoyl-[acyl-carrier protein]. (3R)-3-Hydroxybutanoyl-[acyl-carrier protein] <=> But-2-enoyl-[acyl-carrier protein] + H2O (R04428, EC 4.2.1.59). Catalysed by 3-hydroxyacyl-[acyl-carrier-protein] dehydratase: EHR_12420, fabZ (EHR_14200).
4. But-2-enoyl-[acyl-carrier protein] => Butyryl-[acp]. Butyryl-[acp] + NAD+ <=> But-2-enoyl-[acyl-carrier protein] + NADH + H+ (R04429, EC 1.3.1.9). Catalysed by enoyl-[acyl-carrier protein] reductase I: EHR_12425. Alternatively: Butyryl-[acp] + NADP+ <=> But-2-enoyl-[acyl-carrier protein] + NADPH + H+ (R04430, EC 1.3.1.10). Catalysed by enoyl-[acyl-carrier protein] reductase I: EHR_12425.
5. Butyryl-[acp] + Malonyl-[acyl-carrier protein] => 3-Oxohexanoyl-[acp]. Butyryl-[acp] + Malonyl-[acyl-carrier protein] <=> 3-Oxohexanoyl-[acp] + CO2 + Acyl-carrier protein (R04952, EC 2.3.1.179). Catalysed by 3-oxoacyl-[acyl-carrier-protein] synthase II: EHR_14210.
6. 3-Oxohexanoyl-[acp] => (3R)-3-Hydroxyhexanoyl-[acyl-carrier protein]. (3R)-3-Hydroxyhexanoyl-[acyl-carrier protein] + NADP+ <=> 3-Oxohexanoyl-[acp] + NADPH + H+ (R04953, EC 1.1.1.100). Catalysed by 3-oxoacyl-[acyl-carrier protein] reductase: fabG1, fabG2.
7. (3R)-3-Hydroxyhexanoyl-[acyl-carrier protein] => trans-Hex-2-enoyl-[acp]. (3R)-3-Hydroxyhexanoyl-[acyl-carrier protein] <=> trans-Hex-2-enoyl-[acp] + H2O (R04954, EC 4.2.1.59). Catalysed by 3-hydroxyacyl-[acyl-carrier-protein] dehydratase: EHR_12420, fabZ.
8. trans-Hex-2-enoyl-[acp] => Hexanoyl-[acp]. Hexanoyl-[acp] + NAD+ <=> trans-Hex-2-enoyl-[acp] + NADH + H+ (R04955, EC 1.3.1.9). Catalysed by enoyl-[acyl-carrier protein] reductase I: EHR_12425. Alternatively: Hexanoyl-[acp] + NADP+ <=> trans-Hex-2-enoyl-[acp] + NADPH + H+ (R04956, EC 1.3.1.10). Catalysed by enoyl-[acyl-carrier protein] reductase I: EHR_12425.
9. Hexanoyl-[acp] + Malonyl-[acyl-carrier protein] => 3-Oxooctanoyl-[acp]. Hexanoyl-[acp] + Malonyl-[acyl-carrier protein] <=> 3-Oxooctanoyl-[acp] + CO2 + Acyl-carrier protein (R04957, EC 2.3.1.179). Catalysed by 3-oxoacyl-[acyl-carrier-protein] synthase II: EHR_14210.
10. 3-Oxooctanoyl-[acp] => (3R)-3-Hydroxyoctanoyl-[acyl-carrier protein]. (3R)-3-Hydroxyoctanoyl-[acyl-carrier protein] + NADP+ <=> 3-Oxooctanoyl-[acp] + NADPH + H+ (R04536, EC 1.1.1.100). Catalysed by 3-oxoacyl-[acyl-carrier protein] reductase: fabG1, fabG2.
11. (3R)-3-Hydroxyoctanoyl-[acyl-carrier protein] => trans-Oct-2-enoyl-[acp]. (3R)-3-Hydroxyoctanoyl-[acyl-carrier protein] <=> trans-Oct-2-enoyl-[acp] + H2O (R04537, EC 4.2.1.59). Catalysed by 3-hydroxyacyl-[acyl-carrier-protein] dehydratase: EHR_12420, fabZ.
12. trans-Oct-2-enoyl-[acp] => Octanoyl-[acp]. Octanoyl-[acp] + NAD+ <=> trans-Oct-2-enoyl-[acp] + NADH + H+ (R04958, EC 1.3.1.9). Catalysed by enoyl-[acyl-carrier protein] reductase I: EHR_12425. Alternatively: Octanoyl-[acp] + NADP+ <=> trans-Oct-2-enoyl-[acp] + NADPH + H+ (R04959, EC 1.3.1.10). Catalysed by enoyl-[acyl-carrier protein] reductase I: EHR_12425.
13. Octanoyl-[acp] + Malonyl-[acyl-carrier protein] => 3-Oxodecanoyl-[acp]. Octanoyl-[acp] + Malonyl-[acyl-carrier protein] <=> 3-Oxodecanoyl-[acp] + CO2 + Acyl-carrier protein (R04960, EC 2.3.1.179). Catalysed by 3-oxoacyl-[acyl-carrier-protein] synthase II: EHR_14210.
14. 3-Oxodecanoyl-[acp] => (3R)-3-Hydroxydecanoyl-[acyl-carrier protein]. (3R)-3-Hydroxydecanoyl-[acyl-carrier protein] + NADP+ <=> 3-Oxodecanoyl-[acp] + NADPH (R04534, EC 1.1.1.100). Catalysed by 3-oxoacyl-[acyl-carrier protein] reductase: fabG1, fabG2.
15. (3R)-3-Hydroxydecanoyl-[acyl-carrier protein] => trans-Dec-2-enoyl-[acp]. (3R)-3-Hydroxydecanoyl-[acyl-carrier protein] <=> trans-Dec-2-enoyl-[acp] + H2O (R04535, EC 4.2.1.59). Catalysed by 3-hydroxyacyl-[acyl-carrier-protein] dehydratase: EHR_12420, fabZ.
16. trans-Dec-2-enoyl-[acp] => Decanoyl-[acp]. Decanoyl-[acp] + NAD+ <=> trans-Dec-2-enoyl-[acp] + NADH + H+ (R04961, EC 1.3.1.9). Catalysed by enoyl-[acyl-carrier protein] reductase I: EHR_12425. Alternatively: Decanoyl-[acp] + NADP+ <=> trans-Dec-2-enoyl-[acp] + NADPH + H+ (R04962, EC 1.3.1.10). Catalysed by enoyl-[acyl-carrier protein] reductase I: EHR_12425.
17. Decanoyl-[acp] + Malonyl-[acyl-carrier protein] => 3-Oxododecanoyl-[acp]. Decanoyl-[acp] + Malonyl-[acyl-carrier protein] <=> 3-Oxododecanoyl-[acp] + CO2 + Acyl-carrier protein (R04963, EC 2.3.1.179). Catalysed by 3-oxoacyl-[acyl-carrier-protein] synthase II: EHR_14210.
18. 3-Oxododecanoyl-[acp] => (3R)-3-Hydroxydodecanoyl-[acyl-carrier protein]. (3R)-3-Hydroxydodecanoyl-[acyl-carrier protein] + NADP+ <=> 3-Oxododecanoyl-[acp] + NADPH + H+ (R04964, EC 1.1.1.100). Catalysed by 3-oxoacyl-[acyl-carrier protein] reductase: fabG1, fabG2.
19. (3R)-3-Hydroxydodecanoyl-[acyl-carrier protein] => trans-Dodec-2-enoyl-[acp]. (3R)-3-Hydroxydodecanoyl-[acyl-carrier protein] <=> trans-Dodec-2-enoyl-[acp] + H2O (R04965, EC 4.2.1.59). Catalysed by 3-hydroxyacyl-[acyl-carrier-protein] dehydratase: EHR_12420, fabZ.
20. trans-Dodec-2-enoyl-[acp] => Dodecanoyl-[acyl-carrier protein]. Dodecanoyl-[acyl-carrier protein] + NAD+ <=> trans-Dodec-2-enoyl-[acp] + NADH + H+ (R04724, EC 1.3.1.9). Catalysed by enoyl-[acyl-carrier protein] reductase I: EHR_12425. Alternatively: Dodecanoyl-[acyl-carrier protein] + NADP+ <=> trans-Dodec-2-enoyl-[acp] + NADPH + H+ (R04725, EC 1.3.1.10). Catalysed by enoyl-[acyl-carrier protein] reductase I: EHR_12425.
21. Dodecanoyl-[acyl-carrier protein] + Malonyl-[acyl-carrier protein] => 3-Oxotetradecanoyl-[acp]. Dodecanoyl-[acyl-carrier protein] + Malonyl-[acyl-carrier protein] <=> 3-Oxotetradecanoyl-[acp] + CO2 + Acyl-carrier protein (R04726, EC 2.3.1.179). Catalysed by 3-oxoacyl-[acyl-carrier-protein] synthase II: EHR_14210.
22. 3-Oxotetradecanoyl-[acp] => (3R)-3-Hydroxytetradecanoyl-[acyl-carrier protein]. (3R)-3-Hydroxytetradecanoyl-[acyl-carrier protein] + NADP+ <=> 3-Oxotetradecanoyl-[acp] + NADPH + H+ (R04566, EC 1.1.1.100). Catalysed by 3-oxoacyl-[acyl-carrier protein] reductase: fabG1, fabG2.
23. (3R)-3-Hydroxytetradecanoyl-[acyl-carrier protein] => trans-Tetradec-2-enoyl-[acp]. (3R)-3-Hydroxytetradecanoyl-[acyl-carrier protein] <=> trans-Tetradec-2-enoyl-[acp] + H2O (R04568, EC 4.2.1.59). Catalysed by 3-hydroxyacyl-[acyl-carrier-protein] dehydratase: EHR_12420, fabZ.
24. trans-Tetradec-2-enoyl-[acp] => Tetradecanoyl-[acp]. Tetradecanoyl-[acp] + NAD+ <=> trans-Tetradec-2-enoyl-[acp] + NADH + H+ (R04966, EC 1.3.1.9). Catalysed by enoyl-[acyl-carrier protein] reductase I: EHR_12425. Alternatively: Tetradecanoyl-[acp] + NADP+ <=> trans-Tetradec-2-enoyl-[acp] + NADPH + H+ (R04967, EC 1.3.1.10). Catalysed by enoyl-[acyl-carrier protein] reductase I: EHR_12425.
25. Tetradecanoyl-[acp] + Malonyl-[acyl-carrier protein] => 3-Oxohexadecanoyl-[acp]. Tetradecanoyl-[acp] + Malonyl-[acyl-carrier protein] <=> 3-Oxohexadecanoyl-[acp] + CO2 + Acyl-carrier protein (R04968, EC 2.3.1.179). Catalysed by 3-oxoacyl-[acyl-carrier-protein] synthase II: EHR_14210.
26. 3-Oxohexadecanoyl-[acp] => (3R)-3-Hydroxypalmitoyl-[acyl-carrier protein]. (3R)-3-Hydroxypalmitoyl-[acyl-carrier protein] + NADP+ <=> 3-Oxohexadecanoyl-[acp] + NADPH + H+ (R04543, EC 1.1.1.100). Catalysed by 3-oxoacyl-[acyl-carrier protein] reductase: fabG1, fabG2.
27. (3R)-3-Hydroxypalmitoyl-[acyl-carrier protein] => trans-Hexadec-2-enoyl-[acp]. (3R)-3-Hydroxypalmitoyl-[acyl-carrier protein] <=> trans-Hexadec-2-enoyl-[acp] + H2O (R04544, EC 4.2.1.59). Catalysed by 3-hydroxyacyl-[acyl-carrier-protein] dehydratase: EHR_12420, fabZ.
28. trans-Hexadec-2-enoyl-[acp] => Hexadecanoyl-[acp]. Hexadecanoyl-[acp] + NAD+ <=> trans-Hexadec-2-enoyl-[acp] + NADH + H+ (R04969, EC 1.3.1.9). Catalysed by enoyl-[acyl-carrier protein] reductase I: EHR_12425. Alternatively: Hexadecanoyl-[acp] + NADP+ <=> trans-Hexadec-2-enoyl-[acp] + NADPH + H+ (R04970, EC 1.3.1.10). Catalysed by enoyl-[acyl-carrier protein] reductase I: EHR_12425.

Fatty acid biosynthesis, initiation (module M00082, partly present)
1. Acetyl-CoA => Malonyl-CoA. ATP + Acetyl-CoA + HCO3- <=> ADP + Orthophosphate + Malonyl-CoA (R00742, EC 6.4.1.2). Catalysed by acetyl-CoA carboxylase carboxyl transferase subunit alpha: EHR_14175; acetyl-CoA carboxylase carboxyl transferase subunit beta: EHR_14180; acetyl-CoA carboxylase biotin carboxyl carrier protein: EHR_14205.
2. Malonyl-CoA => Malonyl-[acyl-carrier protein]. Malonyl-CoA + Acyl-carrier protein <=> CoA + Malonyl-[acyl-carrier protein] (R01626, EC 2.3.1.39). Catalysed by [acyl-carrier-protein] S-malonyltransferase: EHR_14220.
3. From the substrate of step 1: Acetyl-CoA => Acetyl-[acyl-carrier protein]. Reaction R01624. No gene is listed for this step.
4. Acetyl-[acyl-carrier protein] + Malonyl-[acyl-carrier protein] => Acetoacetyl-[acp]. Reaction R04355 (EHR_14210), as in step 1 of module M00083.
Alternative to steps 3-4: Acetyl-CoA + Malonyl-[acyl-carrier protein] => Acetoacetyl-[acp]. Acetyl-CoA + Malonyl-[acyl-carrier protein] <=> Acetoacetyl-[acp] + CoA + CO2 (R10707, EC 2.3.1.180). Catalysed by 3-oxoacyl-[acyl-carrier-protein] synthase III: EHR_14230.

Further reactions
3-Oxohexanoyl-CoA <=> Butanoyl-CoA + Acetyl-CoA. Acetyl-CoA + Butanoyl-CoA <=> CoA + 3-Oxohexanoyl-CoA (R01177, EC 2.3.1.9). Catalysed by acetyl-CoA C-acetyltransferase: EHR_13745.
Acetoacetyl-CoA <=> Acetyl-CoA. 2 Acetyl-CoA <=> CoA + Acetoacetyl-CoA (R00238, EC 2.3.1.9). Catalysed by acetyl-CoA C-acetyltransferase: EHR_13745.
Hexadecanoyl-[acp] => 3-Oxostearoyl-[acp]. Hexadecanoyl-[acp] + Malonyl-[acyl-carrier protein] <=> 3-Oxostearoyl-[acp] + Acyl-carrier protein + CO2 (R07762, EC 2.3.1.179). Catalysed by 3-oxoacyl-[acyl-carrier-protein] synthase II: EHR_14210.
3-Oxostearoyl-[acp] => (3R)-3-Hydroxyoctadecanoyl-[acyl-carrier protein]. 3-Oxostearoyl-[acp] + NADPH + H+ <=> (3R)-3-Hydroxyoctadecanoyl-[acyl-carrier protein] + NADP+ (R07763, EC 1.1.1.100). Catalysed by 3-oxoacyl-[acyl-carrier protein] reductase: fabG1, fabG2.
(3R)-3-Hydroxyoctadecanoyl-[acyl-carrier protein] => (2E)-Octadecenoyl-[acp]. (3R)-3-Hydroxyoctadecanoyl-[acyl-carrier protein] <=> (2E)-Octadecenoyl-[acp] + H2O (R07764, EC 2.3.1.-, 4.2.1.-). Catalysed by 3-hydroxyacyl-[acyl-carrier-protein] dehydratase: EHR_12420, fabZ.
(2E)-Octadecenoyl-[acp] => Octadecanoyl-[acyl-carrier protein]. (2E)-Octadecenoyl-[acp] + NADH + H+ <=> Octadecanoyl-[acyl-carrier protein] + NAD+ (R07765, EC 1.3.1.9). Catalysed by enoyl-[acyl-carrier protein] reductase I: EHR_12425.

Modules complete in this genome
Fatty acid biosynthesis, elongation (M00083)
